P3_A10 (Mvgnu/glyclact): Carbohydrates and related molecules
Organism: an organism or community that the file does not name
18 reactions and 20 genes.
The model file names no subsystems; reactions are grouped by the subsystem or pathway that their identifiers have in BiGG, VMH, KEGG or MetaCyc, so a group may be only a fragment of its pathway.

1. Aldehyde dehydrogenase  propanal  NAD
   H2O + NAD+ + Propanal => 2 H+ + NADH + Propionate (n-C3:0)  (cytosol)
   Genes: HBJIPAMK_05467
   MetaNetX MNXR95751

2. Aldehyde dehydrogenase  aminoacetaldehyde  NAD
   Aminoacetaldehyde C2H5NO + H2O + NAD+ => Glycine + 2 H+ + NADH  (cytosol)
   Genes: HBJIPAMK_05467
   MetaNetX MNXR95752

3. Aldehyde dehydrogenase  methylmalonate semialdehyde  NAD
   H2O + S Methylmalonate semialdehyde + NAD+ => 2 H+ + Methylmalonate + NADH  (cytosol)
   Genes: HBJIPAMK_05467
   MetaNetX MNXR95756

4. Aldehyde dehydrogenase  pentanal  NAD, EC 1.2.1.19, 1.2.1.24, 1.2.1.3
   H2O + NAD+ + Pentanal => 2 H+ + NADH + Pentanoate  (cytosol)
   Genes: HBJIPAMK_05467
   MetaNetX MNXR95757

5. Aldehyde dehydrogenase  hexanal  NAD, EC 1.2.1.3, 1.2.1.36, 1.2.1.48, 1.2.1.5
   H2O + Hexanal + NAD+ => 2 H+ + Hexanoate (n-C6:0) + NADH  (cytosol)
   Genes: HBJIPAMK_05467
   MetaNetX MNXR95758

6. Arabinose reductase, EC 1.1.1.2, 1.1.1.21
   L-Arabinose + H+ + NADPH <=> L Arabinitol + NADP+  (cytosol)
   Genes: HBJIPAMK_04098
   MetaNetX MNXR95911

7. Beta glucosidase  cellobiose, EC 3.2.1.21, 3.2.1.74
   Cellobiose + H2O => 2 D-Glucose  (extracellular space)
   Genes: HBJIPAMK_00659 or HBJIPAMK_03631
   KEGG R00306, R06104; MetaNetX MNXR96241

8. Beta glucosidase  methyl alpha D glucoside, EC 3.2.1.21
   H2O + Alpha Methyl D glucoside => D-Glucose + Methanol  (extracellular space)
   Genes: HBJIPAMK_00659
   MetaNetX MNXR142673

9. Beta glucosidase, EC 3.2.1.21
   H2O + Beta Methylglucoside => D-Glucose + Methanol  (extracellular space)
   Genes: HBJIPAMK_00659
   MetaNetX MNXR96248

10. FORAMD, EC 3.5.1.49
   Formamide + H2O => Formate + Ammonium  (cytosol)
   Genes: HBJIPAMK_01916
   Rhea 21948, 21949; KEGG R00524; MetaNetX MNXR99615

11. Gluconokinase, EC 2.7.1.12
   ATP + D Gluconate <=> 6-Phospho-D-gluconate + ADP + H+  (cytosol)
   Genes: HBJIPAMK_05767
   Rhea 19433, 19434; KEGG R01737; MetaNetX MNXR100390

12. 2 hydroxy 3 oxopropionate reductase  NAD, EC 1.1.1.60
   (R)-Glycerate + NAD+ <=> 2 Hydroxy 3 oxopropanoate + H+ + NADH  (cytosol)
   Genes: HBJIPAMK_04983
   Rhea 18845, 18846; KEGG R01745; MetaNetX MNXR100682

13. Inositol catabolic reactions  lumped
   2-Inosose + ATP => ADP + Dihydroxyacetone phosphate + 2 H+ + Malonate semialdehyde  (cytosol)
   Genes: HBJIPAMK_04408 and HBJIPAMK_04411 and HBJIPAMK_04412
   MetaNetX MNXR100843

14. Alpha N arabinofuranosidase
   Alpha L Arabinan + 3 H2O => 3 L-Arabinose  (extracellular space)
   Genes: HBJIPAMK_00360 or HBJIPAMK_03586
   MetaNetX MNXR100955

15. Maltodextrin glucosidase  dextrin
   Dextrin + 2 H2O => 2 D-Glucose  (cytosol)
   Genes: HBJIPAMK_05262
   MetaNetX MNXR101624

16. B phosphoglucomutase, EC 5.4.2.6
   Beta D glucose 6 phosphate <=> Beta D Glucose 1 phosphate  (cytosol)
   Genes: HBJIPAMK_04374
   Rhea 20113, 20114; KEGG R02728; MetaNetX MNXR102549

17. Salicin 6 phosphate glucohydrolase, EC 3.2.1.86
   H2O + Salicin 6-phosphate => 2 Hydroxymethyl phenol + D-Glucose 6-phosphate  (cytosol)
   Genes: HBJIPAMK_00984 or HBJIPAMK_01213 or (HBJIPAMK_00310 and HBJIPAMK_00984)
   MetaNetX MNXR95104

18. Succinate dehydrogenase
   FADH2 [cytosol] + 2 H+ [extracellular space] + Menaquinone 7 [cytosol] => FAD [cytosol] + 2 H+ [cytosol] + Menaquinol 7 [cytosol]
   Genes: HBJIPAMK_01693 and HBJIPAMK_01694 and HBJIPAMK_03896
   MetaNetX MNXR104631

Genes: HBJIPAMK_05467, HBJIPAMK_04098, HBJIPAMK_00659, HBJIPAMK_03631, HBJIPAMK_01916, HBJIPAMK_05767, HBJIPAMK_04983, HBJIPAMK_04408, HBJIPAMK_04411, HBJIPAMK_04412, HBJIPAMK_00360, HBJIPAMK_03586, HBJIPAMK_05262, HBJIPAMK_04374, HBJIPAMK_00984, HBJIPAMK_01213, HBJIPAMK_00310, HBJIPAMK_01693, HBJIPAMK_01694, HBJIPAMK_03896